One subsystem of 412419.20 (emmamglass/PATHGENN), a genome-scale metabolic model of Borrelia duttonii Ly: 4 reactions and 8 genes.
The model file names no subsystems; reactions are grouped by the subsystem or pathway that their identifiers have in BiGG, VMH, KEGG or MetaCyc, so a group may be only a fragment of its pathway.
The model names genes by KEGG entries, such as bdu:BDU_517. These are probably homologs, not this organism's own genes.

1. Hydrogen selenide:NADP+ oxidoreductase, EC 1.8.1.-, 1.8.1.9
   Selenite + 3 NADPH + 4 H+ <-> Selenide + 3 H2O + 3 NADP  (cytosol)
   Genes: bdu:BDU_517 or chy:CHY_0560

2. methaneselenol:NADP+ oxidoreductase, EC 1.8.1.9
   Methylselenic acid + 2 NADPH + 3 H+ <-> Methaneselenol + 2 H2O + 2 NADP  (cytosol)
   Genes: bdu:BDU_517 or chy:CHY_0560

3. Selenomethionine methanethiol-lyase (deaminating), EC 4.4.1.1, 4.4.1.11
   Selenomethionine + H2O <-> Methaneselenol + NH3 + 2-Oxobutyrate  (cytosol)
   Genes: cbi:CLJ_B0032

4. ATP:selenate adenylyltransferase, EC 2.7.7.4
   Selenate + ATP <-> PPi + Adenylylselenate  (cytosol)
   Genes: aar:Acear_2132 or ahu:A6A40_03165 or aol:S58_11700 or paco:AACT_2993 or rpd:RPD_1153

Subsystem: Selenocompound metabolism